Energy Metabolism in Cloacibacillus evryensis DSM 19522
Subsystem of EMBL GEMs Cloacibacillus evryensis DSM 19522, a genome-scale metabolic model of Cloacibacillus evryensis DSM 19522. It holds 8 reactions and 10 genes.
The model file names no subsystems; reactions are grouped by the subsystem or pathway that their identifiers have in BiGG, VMH, KEGG or MetaCyc, so a group may be only a fragment of its pathway.

1. Quinon:iron(III) oxidoreductase (FERIRDe)
   2 Fe3+ [extracellular space] + Ubiquinol [cytosol] => 2 Fe2+ [extracellular space] + 2 H+ [extracellular space] + Ubiquinone [cytosol]

2. Flavodoxin : nadp reductase (FLNDPR2r)
   2 Flavodoxin reduced + H+ + NADH + 2 NADP+ <=> 2 Flavodoxin semi oxidized + NAD+ + 2 NADPH  (cytosol)

3. NADH dehydrogenase (NADHDH)
   3 H+ [cytosol] + NADH [cytosol] + Ubiquinone [cytosol] => NAD+ [cytosol] + 2 H+ [extracellular space] + Ubiquinol [cytosol]
   Genes: nuoF [WP_008708833_1] or CLOEV_RS14395 [WP_034444598_1]

4. Ferredoxin NADH linked hydrogenase (HYDFDN)
   3 H+ + NADH + Ferredoxin (reduced form 4:2) => 2 H2 + NAD+ + Ferredoxin (oxidized form 4:2)  (cytosol)
   Genes: nuoE [WP_008708831_1] and nuoF [WP_008708833_1] and CLOEV_RS05440 [WP_034442408_1]

5. Ferredoxin NADPH linked hydrogenase (HYDFDN2r)
   2 H2 + NADP+ + Ferredoxin (oxidized form 4:2) <=> 3 H+ + NADPH + Ferredoxin (reduced form 4:2)  (cytosol)

6. NAD:FAD oxidoreductase (NADFADOR)
   FADH2 + 2 NAD+ + Ferredoxin (reduced form 4:2) <=> FAD + 2 NADH + Ferredoxin (oxidized form 4:2)  (cytosol)
   Genes: (CLOEV_RS03355 [WP_008710461_1] and CLOEV_RS08820 [WP_034443243_1]) or (etfB [WP_034443241_1] and CLOEV_RS08820 [WP_034443243_1])

7. Rubredoxin oxidoreductase (RDXR)
   NADH + 2 Rubredoxin oxidized => H+ + NAD+ + 2 Rubredoxin reduced  (cytosol)
   Genes: CLOEV_RS05490 [WP_008711208_1] and rd [WP_008713493_1]

8. Rubredoxin oxygen reductase (ROO)
   4 H+ + O2 + 4 Rubredoxin reduced => 2 H2O + 4 Rubredoxin oxidized  (cytosol)
   Genes: rd [WP_008713493_1] and WP_034445289.1

Genes: nuoE, nuoF, CLOEV_RS05440, CLOEV_RS03355, CLOEV_RS08820, etfB, CLOEV_RS14395, CLOEV_RS05490, rd, WP_034445289.1